A KEGG organism pathway
Organism: Ornithinimicrobium ciconiae (Prokaryotes > Bacteria > Actinomycetota > Ornithinimicrobium) (part 6 of 7)
The steps and any description are KEGG's general ones. This genome's genes are matched to them by orthology.

## Further reactions
  Hypoxanthine <=> Deoxyinosine. Deoxyinosine + Orthophosphate <=> Hypoxanthine + 2-Deoxy-D-ribose 1-phosphate (R02748, EC 2.4.2.1). Catalysed by purine-nucleoside phosphorylase: FNH13_06275; purine-nucleoside phosphorylase: deoD.
  IMP <=> Hypoxanthine. IMP + Diphosphate <=> Hypoxanthine + 5-Phospho-alpha-D-ribose 1-diphosphate (R01132, EC 2.4.2.8). Catalysed by hypoxanthine phosphoribosyltransferase: hpt.
  IMP <=> GMP. IMP + Ammonia + NADP+ <=> GMP + NADPH + H+ (R01134, EC 1.7.1.7). Catalysed by GMP reductase: FNH13_12055.
  Dimethylallyl diphosphate <=> tRNA containing 6-isopentenyladenosine. Dimethylallyl diphosphate + tRNA adenine <=> Diphosphate + tRNA containing 6-isopentenyladenosine (R01122, EC 2.5.1.75). Catalysed by tRNA dimethylallyltransferase: miaA (FNH13_13470).
  3-Methyl-2-oxobutanoic acid <=> L-Valine. L-Valine + Pyruvate <=> 3-Methyl-2-oxobutanoic acid + L-Alanine (R01215, EC 2.6.1.66). Catalysed by alanine-synthesizing transaminase: FNH13_05855.
  3-Methyl-2-oxobutanoic acid <=> L-Valine. L-Valine + H2O + NAD+ <=> 3-Methyl-2-oxobutanoic acid + Ammonia + NADH + H+ (R01434, EC 1.4.1.9). Catalysed by leucine dehydrogenase: FNH13_03540.
  3-Methyl-2-oxobutanoic acid <=> [Dihydrolipoyllysine-residue (2-methylpropanoyl)transferase] S-(2-methylpropanoyl)dihydrolipoyllysine. 3-Methyl-2-oxobutanoic acid + Enzyme N6-(lipoyl)lysine <=> [Dihydrolipoyllysine-residue (2-methylpropanoyl)transferase] S-(2-methylpropanoyl)dihydrolipoyllysine + CO2 (R01701, EC 1.2.4.4). Catalysed by 2-oxoisovalerate dehydrogenase E1 component subunit alpha: pdhA; 2-oxoisovalerate dehydrogenase E1 component subunit beta: FNH13_02315, FNH13_18760.
  2-Oxobutanoate <=> 2-(alpha-Hydroxypropyl)thiamine diphosphate. 2-Oxobutanoate + Thiamin diphosphate <=> 2-(alpha-Hydroxypropyl)thiamine diphosphate + CO2 (R10996, EC 1.2.4.4). Catalysed by 2-oxoisovalerate dehydrogenase E1 component subunit alpha: pdhA; 2-oxoisovalerate dehydrogenase E1 component subunit beta: FNH13_02315, FNH13_18760.
  2-(alpha-Hydroxypropyl)thiamine diphosphate <=> Enzyme N6-(S-propyldihydrolipoyl)lysine. 2-(alpha-Hydroxypropyl)thiamine diphosphate + Enzyme N6-(lipoyl)lysine <=> Enzyme N6-(S-propyldihydrolipoyl)lysine + Thiamin diphosphate (R10997, EC 1.2.4.4). Catalysed by 2-oxoisovalerate dehydrogenase E1 component subunit alpha: pdhA; 2-oxoisovalerate dehydrogenase E1 component subunit beta: FNH13_02315, FNH13_18760.
  (S)-3-Methyl-2-oxopentanoic acid <=> L-Isoleucine. L-Isoleucine + NAD+ + H2O <=> (S)-3-Methyl-2-oxopentanoic acid + Ammonia + NADH + H+ (R02196, EC 1.4.1.9). Catalysed by leucine dehydrogenase: FNH13_03540.
  (S)-3-Methyl-2-oxopentanoic acid <=> [Dihydrolipoyllysine-residue (2-methylpropanoyl)transferase] S-(2-methylbutanoyl)dihydrolipoyllysine. (S)-3-Methyl-2-oxopentanoic acid + Enzyme N6-(lipoyl)lysine <=> [Dihydrolipoyllysine-residue (2-methylpropanoyl)transferase] S-(2-methylbutanoyl)dihydrolipoyllysine + CO2 (R04225, EC 1.2.4.4). Catalysed by 2-oxoisovalerate dehydrogenase E1 component subunit alpha: pdhA; 2-oxoisovalerate dehydrogenase E1 component subunit beta: FNH13_02315, FNH13_18760.
  (S)-2-Methylbutanoyl-CoA <=> [Dihydrolipoyllysine-residue (2-methylpropanoyl)transferase] S-(2-methylbutanoyl)dihydrolipoyllysine. (S)-2-Methylbutanoyl-CoA + Enzyme N6-(dihydrolipoyl)lysine <=> CoA + [Dihydrolipoyllysine-residue (2-methylpropanoyl)transferase] S-(2-methylbutanoyl)dihydrolipoyllysine (R03174, EC 2.3.1.168). Catalysed by 2-oxoisovalerate dehydrogenase E2 component (dihydrolipoyl transacylase): FNH13_02320, FNH13_18765.
  D-Fructose <=> D-Fructose 6-phosphate. ATP + D-Fructose <=> ADP + D-Fructose 6-phosphate (R00760, EC 2.7.1.4). Catalysed by fructokinase: FNH13_05340.
  D-Fructose 1-phosphate <=> Glycerone phosphate. D-Fructose 1-phosphate <=> Glycerone phosphate + D-Glyceraldehyde (R02568, EC 4.1.2.13). Catalysed by fructose-bisphosphate aldolase, class II: fbaA.
  beta-D-Glucose <=> beta-D-Glucose 6-phosphate. ATP + beta-D-Glucose <=> ADP + beta-D-Glucose 6-phosphate (R01600, EC 2.7.1.2). Catalysed by glucokinase: FNH13_07600, FNH13_08670, FNH13_08675.
  beta-D-Glucose <=> beta-D-Glucose 6-phosphate. Polyphosphate + beta-D-Glucose <=> Polyphosphate + beta-D-Glucose 6-phosphate (R02187, EC 2.7.1.63). Catalysed by polyphosphate glucokinase: FNH13_12050.
  CTP <=> CMP. CTP + H2O <=> CMP + Diphosphate (R00515, EC 3.6.1.-). Catalysed by nucleoside triphosphate pyrophosphatase: FNH13_06430.
  CMP <=> Cytidine. CMP + H2O <=> Cytidine + Orthophosphate (R00511, EC 3.1.3.5). Catalysed by 5'-nucleotidase: FNH13_01670; 5'-nucleotidase: FNH13_18550.
  Cytidine <=> Uridine. Cytidine + H2O <=> Uridine + Ammonia (R01878, EC 3.5.4.5). Catalysed by cytidine deaminase: FNH13_06125.
  Uracil <=> Pseudouridine 5'-phosphate. Uracil + D-Ribose 5-phosphate <=> Pseudouridine 5'-phosphate + H2O (R01055, EC 4.2.1.70). Catalysed by pseudouridylate synthase: FNH13_15225.
  CMP <=> Cytidine. ATP + Cytidine <=> ADP + CMP (R00513, EC 2.7.1.48). Catalysed by uridine kinase: FNH13_06260.
  CMP <=> Cytidine. UTP + Cytidine <=> UDP + CMP (R00516). Catalysed by uridine kinase: FNH13_06260.
  CMP <=> Cytidine. GTP + Cytidine <=> GDP + CMP (R00517, EC 2.7.1.48). Catalysed by uridine kinase: FNH13_06260.
  CMP <=> Cytidine. dATP + Cytidine <=> dADP + CMP (R01548). Catalysed by uridine kinase: FNH13_06260.
  CMP <=> Cytidine. dGTP + Cytidine <=> dGDP + CMP (R02091). Catalysed by uridine kinase: FNH13_06260.
  CMP <=> Cytidine. dCTP + Cytidine <=> dCDP + CMP (R02371). Catalysed by uridine kinase: FNH13_06260.
  CMP <=> Cytidine. dUTP + Cytidine <=> dUDP + CMP (R02372). Catalysed by uridine kinase: FNH13_06260.
  CDP <=> CMP. ATP + CMP <=> ADP + CDP (R00512, EC 2.7.4.25). Catalysed by CMP/dCMP kinase: cmk (FNH13_10320).
  dCTP <=> dUTP. dCTP + H2O <=> dUTP + Ammonia (R02325, EC 3.5.4.13). Catalysed by dCTP deaminase: FNH13_02690.
  dUDP <=> dUMP. ATP + dUMP <=> ADP + dUDP (R02098, EC 2.7.4.9). Catalysed by dTMP kinase: tmk.
  L-Lysine <=> (3S)-3,6-Diaminohexanoate (R00461, EC 5.4.3.2). Catalysed by lysine 2,3-aminomutase: FNH13_10780.
  L-Serine <=> L-Cysteine. L-Serine + Hydrogen sulfide <=> L-Cysteine + H2O (R00891, EC 4.2.1.22). Catalysed by cystathionine beta-synthase: FNH13_12125.
  L-Serine <=> 5,10-Methylenetetrahydromethanopterin. L-Serine + 5,6,7,8-Tetrahydromethanopterin <=> 5,10-Methylenetetrahydromethanopterin + Glycine + H2O (R09099, EC 2.1.2.1). Catalysed by glycine hydroxymethyltransferase: FNH13_16150.
  Chitobiose <=> N-Acetyl-D-glucosamine. Chitobiose + H2O <=> 2 N-Acetyl-D-glucosamine (R00022, EC 3.2.1.52). Catalysed by beta-N-acetylhexosaminidase: FNH13_05900, FNH13_07590, FNH13_07595.
  Uroporphyrinogen I <=> Coproporphyrinogen I. Uroporphyrinogen I <=> Coproporphyrinogen I + 4 CO2 (R04972, EC 4.1.1.37). Catalysed by uroporphyrinogen decarboxylase: hemE.
  Heme <=> Heme O. Heme + H2O + trans,trans-Farnesyl diphosphate <=> Heme O + Diphosphate (R07411, EC 2.5.1.141). Catalysed by heme o synthase: FNH13_11285.
  Heme O <=> Heme A. Heme O + H2O + 2 Acceptor <=> Heme A + 2 Reduced acceptor (R07412, EC 1.17.99.9). Catalysed by heme a synthase: FNH13_11280.
  Hydroxyproline <=> L-1-Pyrroline-3-hydroxy-5-carboxylate. Hydroxyproline + NAD+ <=> L-1-Pyrroline-3-hydroxy-5-carboxylate + NADH + H+ (R03291, EC 1.5.1.2). Catalysed by pyrroline-5-carboxylate reductase: proC.
  Hydroxyproline <=> L-1-Pyrroline-3-hydroxy-5-carboxylate. Hydroxyproline + NADP+ <=> L-1-Pyrroline-3-hydroxy-5-carboxylate + NADPH + H+ (R03293, EC 1.5.1.2). Catalysed by pyrroline-5-carboxylate reductase: proC.
  alpha-D-Ribose 1-phosphate <=> D-Ribose 5-phosphate (R01057, EC 5.4.2.2). Catalysed by phosphoglucomutase: FNH13_15980.
  UMP <=> UTP. UTP + H2O <=> UMP + Diphosphate (R00662, EC 3.6.1.-). Catalysed by nucleoside triphosphate pyrophosphatase: FNH13_06430.
  UMP <=> Uridine. UMP + H2O <=> Uridine + Orthophosphate (R00963, EC 3.1.3.5). Catalysed by 5'-nucleotidase: FNH13_01670; 5'-nucleotidase: FNH13_18550.
  UMP <=> Uracil. UMP + Diphosphate <=> Uracil + 5-Phospho-alpha-D-ribose 1-diphosphate (R00966, EC 2.4.2.9). Catalysed by uracil phosphoribosyltransferase: FNH13_03180; pyrimidine operon attenuation protein / uracil phosphoribosyltransferase: pyrR (FNH13_11655).
  UMP <=> Uridine. UTP + Uridine <=> UDP + UMP (R00967). Catalysed by uridine kinase: FNH13_06260.
  UMP <=> Uridine. GTP + Uridine <=> GDP + UMP (R00968, EC 2.7.1.48). Catalysed by uridine kinase: FNH13_06260.
  UMP <=> Uridine. ITP + Uridine <=> IDP + UMP (R00970). Catalysed by uridine kinase: FNH13_06260.
  UMP <=> Uridine. dGTP + Uridine <=> dGDP + UMP (R01880). Catalysed by uridine kinase: FNH13_06260.
  UMP <=> Uridine. dTTP + Uridine <=> dTDP + UMP (R02097). Catalysed by uridine kinase: FNH13_06260.
  UMP <=> Uridine. dCTP + Uridine <=> dCDP + UMP (R02327). Catalysed by uridine kinase: FNH13_06260.
  UMP <=> Uridine. dUTP + Uridine <=> dUDP + UMP (R02332). Catalysed by uridine kinase: FNH13_06260.
  Thiamin diphosphate <=> Thiamin monophosphate. Thiamin diphosphate + H2O <=> Thiamin monophosphate + Orthophosphate (R00615, EC 3.6.1.-). Catalysed by ribosome biogenesis GTPase / thiamine phosphate phosphatase: rsgA.
  Thiamin diphosphate <=> Thiamin triphosphate. Thiamin diphosphate + ADP <=> Thiamin triphosphate + AMP (R11319, EC 2.7.4.3). Catalysed by adenylate kinase: FNH13_05185.
  Inositol 1-phosphate <=> myo-Inositol. Inositol 1-phosphate + H2O <=> myo-Inositol + Orthophosphate (R01185, EC 3.1.3.25). Catalysed by myo-inositol-1(or 4)-monophosphatase: FNH13_15735.
  1-Phosphatidyl-D-myo-inositol <=> Phosphatidyl-myo-inositol monomannoside. GDP-D-mannose + 1-Phosphatidyl-D-myo-inositol <=> GDP + Phosphatidyl-myo-inositol monomannoside (R12038, EC 2.4.1.345). Catalysed by phosphatidyl-myo-inositol alpha-mannosyltransferase: FNH13_10140.
  Triacylated phosphatidyl-myo-inositol monomannoside <=> Triacylated phosphatidyl-myo-inositol dimannoside. GDP-D-mannose + Triacylated phosphatidyl-myo-inositol monomannoside <=> GDP + Triacylated phosphatidyl-myo-inositol dimannoside (R12041, EC 2.4.1.346). Catalysed by phosphatidyl-myo-inositol dimannoside synthase: FNH13_10970.
  Triacylated phosphatidyl-myo-inositol dimannoside <=> Triacylated phosphatidyl-myo-inositol trimannoside. GDP-D-mannose + Triacylated phosphatidyl-myo-inositol dimannoside <=> GDP + Triacylated phosphatidyl-myo-inositol trimannoside (R11994, EC 2.4.1.-). Catalysed by alpha-1,6-mannosyltransferase: FNH13_12210.
  Phosphatidyl-myo-inositol monomannoside <=> Phosphatidyl-myo-inositol dimannoside. GDP-D-mannose + Phosphatidyl-myo-inositol monomannoside <=> GDP + Phosphatidyl-myo-inositol dimannoside (R12040, EC 2.4.1.346). Catalysed by phosphatidyl-myo-inositol dimannoside synthase: FNH13_10970.
  2-Polyprenyl-6-methoxy-1,4-benzoquinone <=> 2-Polyprenyl-3-methyl-6-methoxy-1,4-benzoquinone. 2-Polyprenyl-6-methoxy-1,4-benzoquinone + S-Adenosyl-L-methionine <=> 2-Polyprenyl-3-methyl-6-methoxy-1,4-benzoquinone + S-Adenosyl-L-homocysteine (R08774). Catalysed by demethylmenaquinone methyltransferase / 2-methoxy-6-polyprenyl-1,4-benzoquinol methylase: FNH13_04615.
  Links Ubiquinol and Ubiquinone. 2 Ubiquinol + Oxygen + 4 H+ <=> 2 Ubiquinone + 2 H2O + 4 H+ (R11325, EC 7.1.1.7). Catalysed by cytochrome bd ubiquinol oxidase subunit I: FNH13_02170; cytochrome bd ubiquinol oxidase subunit II: cydB (FNH13_02165).
  meso-2,6-Diaminoheptanedioate <=> UDP-N-acetylmuramoyl-L-alanyl-gamma-D-glutamyl-meso-2,6-diaminopimelate. ATP + UDP-N-acetylmuramoyl-L-alanyl-D-glutamate + meso-2,6-Diaminoheptanedioate <=> ADP + Orthophosphate + UDP-N-acetylmuramoyl-L-alanyl-gamma-D-glutamyl-meso-2,6-diaminopimelate (R02788, EC 6.3.2.13). Catalysed by UDP-N-acetylmuramoyl-L-alanyl-D-glutamate--2,6-diaminopimelate ligase: FNH13_01960.
  UDP-N-acetylmuramoyl-L-alanyl-gamma-D-glutamyl-meso-2,6-diaminopimelate <=> UDP-N-acetylmuramoyl-L-alanyl-D-glutamyl-6-carboxy-L-lysyl-D-alanyl-D-alanine. ATP + UDP-N-acetylmuramoyl-L-alanyl-gamma-D-glutamyl-meso-2,6-diaminopimelate + D-Alanyl-D-alanine <=> ADP + Orthophosphate + UDP-N-acetylmuramoyl-L-alanyl-D-glutamyl-6-carboxy-L-lysyl-D-alanyl-D-alanine (R04617, EC 6.3.2.10). Catalysed by UDP-N-acetylmuramoyl-tripeptide--D-alanyl-D-alanine ligase: FNH13_08075.
  UDP-N-acetylmuramoyl-L-alanyl-D-glutamyl-6-carboxy-L-lysyl-D-alanyl-D-alanine <=> Undecaprenyl-diphospho-N-acetylmuramoyl-L-alanyl-D-glutamyl-meso-2,6-diaminopimeloyl-D-alanyl-D-alanine. UDP-N-acetylmuramoyl-L-alanyl-D-glutamyl-6-carboxy-L-lysyl-D-alanyl-D-alanine + di-trans,poly-cis-Undecaprenyl phosphate <=> UMP + Undecaprenyl-diphospho-N-acetylmuramoyl-L-alanyl-D-glutamyl-meso-2,6-diaminopimeloyl-D-alanyl-D-alanine (R05630, EC 2.7.8.13). Catalysed by phospho-N-acetylmuramoyl-pentapeptide-transferase: FNH13_08080.
  Undecaprenyl-diphospho-N-acetylmuramoyl-L-alanyl-D-glutamyl-meso-2,6-diaminopimeloyl-D-alanyl-D-alanine <=> Undecaprenyl-diphospho-N-acetylmuramoyl-(N-acetylglucosamine)-L-alanyl-D-glutamyl-meso-2,6-diaminopimeloyl-D-alanyl-D-alanine. Undecaprenyl-diphospho-N-acetylmuramoyl-L-alanyl-D-glutamyl-meso-2,6-diaminopimeloyl-D-alanyl-D-alanine + UDP-N-acetyl-alpha-D-glucosamine <=> Undecaprenyl-diphospho-N-acetylmuramoyl-(N-acetylglucosamine)-L-alanyl-D-glutamyl-meso-2,6-diaminopimeloyl-D-alanyl-D-alanine + UDP (R05032, EC 2.4.1.227). Catalysed by UDP-N-acetylglucosamine--N-acetylmuramyl-(pentapeptide) pyrophosphoryl-undecaprenol N-acetylglucosamine transferase: FNH13_01175, murG (FNH13_08095).
  Sucrose <=> D-Glucose + D-Fructose. Sucrose + H2O <=> D-Fructose + D-Glucose (R00801, EC 3.2.1.20). Catalysed by alpha-glucosidase: FNH13_14485.
  alpha,alpha-Trehalose <=> D-Glucose. alpha,alpha-Trehalose + Orthophosphate <=> D-Glucose + beta-D-Glucose 1-phosphate (R02727, EC 2.4.1.64). Catalysed by alpha,alpha-trehalose phosphorylase: FNH13_06715.
  UDP-glucose <=> alpha,alpha'-Trehalose 6-phosphate. UDP-glucose + alpha-D-Glucose 6-phosphate <=> UDP + alpha,alpha'-Trehalose 6-phosphate (R02737, EC 2.4.1.15). Catalysed by trehalose 6-phosphate synthase: FNH13_04370.
  alpha,alpha'-Trehalose 6-phosphate <=> alpha,alpha-Trehalose. alpha,alpha'-Trehalose 6-phosphate + H2O <=> alpha,alpha-Trehalose + Orthophosphate (R02778, EC 3.1.3.12). Catalysed by trehalose 6-phosphate phosphatase: otsB (FNH13_04365).
  Cellobiose <=> D-Glucose. Cellobiose + H2O <=> 2 D-Glucose (R00306, EC 3.2.1.21). Catalysed by beta-glucosidase: FNH13_11025; beta-glucosidase: FNH13_08805.
  Cellodextrin <=> Cellobiose. Cellodextrin + (n-2) H2O <=> (n-2) D-Glucose + Cellobiose (R02887, EC 3.2.1.21). Catalysed by beta-glucosidase: FNH13_11025; beta-glucosidase: FNH13_08805.
  beta-D-Glucoside <=> D-Glucose. beta-D-Glucoside + H2O <=> D-Glucose + ROH (R03527, EC 3.2.1.21). Catalysed by beta-glucosidase: FNH13_11025; beta-glucosidase: FNH13_08805.
  D-Glucuronolactone <=> D-Glucarate. D-Glucuronolactone + NAD+ + 2 H2O <=> D-Glucarate + NADH + H+ (R02957, EC 1.2.1.3). Catalysed by aldehyde dehydrogenase (NAD+): FNH13_06190, FNH13_16185, FNH13_16210.
  O-Succinyl-L-homoserine <=> 2-Oxobutanoate. O-Succinyl-L-homoserine + H2O <=> 2-Oxobutanoate + Succinate + Ammonia (R00999, EC 2.5.1.48). Catalysed by cystathionine gamma-synthase: FNH13_00180, FNH13_12120.
  O-Succinyl-L-homoserine <=> L-Homocysteine. O-Succinyl-L-homoserine + Hydrogen sulfide <=> L-Homocysteine + Succinate (R01288, EC 2.5.1.48). Catalysed by cystathionine gamma-synthase: FNH13_00180, FNH13_12120.
  Indole-3-acetaldehyde <=> Indole-3-acetate. Indole-3-acetaldehyde + NAD+ + H2O <=> Indole-3-acetate + NADH + H+ (R02678, EC 1.2.1.3). Catalysed by aldehyde dehydrogenase (NAD+): FNH13_06190, FNH13_16185, FNH13_16210.
  (Indol-3-yl)acetamide <=> Indole-3-acetate. (Indol-3-yl)acetamide + H2O <=> Indole-3-acetate + Ammonia (R03096, EC 3.5.1.4). Catalysed by amidase: FNH13_00775, FNH13_06340.
  3-Indoleacetonitrile <=> Indole-3-acetate. 3-Indoleacetonitrile + 2 H2O <=> Indole-3-acetate + Ammonia (R03093, EC 3.5.5.1). Catalysed by nitrilase: FNH13_09825.
  Phenylacetyl-CoA <=> Phenylacetic acid. Phenylacetyl-CoA + H2O <=> Phenylacetic acid + CoA (R09840, EC 3.1.2.-). Catalysed by acyl-CoA thioesterase: paaI (FNH13_02240).
  3-Oxoadipate <=> 2-Maleylacetate. 3-Oxoadipate + NAD+ <=> 2-Maleylacetate + NADH + H+ (R02988, EC 1.3.1.32). Catalysed by maleylacetate reductase: FNH13_06930.
  3-Oxoadipate <=> 2-Maleylacetate. 3-Oxoadipate + NADP+ <=> 2-Maleylacetate + NADPH + H+ (R02989, EC 1.3.1.32). Catalysed by maleylacetate reductase: FNH13_06930.
  L-Formylkynurenine <=> Formylanthranilate. L-Formylkynurenine + H2O <=> Formylanthranilate + L-Alanine (R03936, EC 3.7.1.3). Catalysed by kynureninase: FNH13_13610.
  Anthranilate <=> L-Kynurenine. L-Kynurenine + H2O <=> Anthranilate + L-Alanine (R00987, EC 3.7.1.3). Catalysed by kynureninase: FNH13_13610.
  3-Hydroxyanthranilate <=> Cinnavalininate. 2 3-Hydroxyanthranilate + 4 Oxygen <=> Cinnavalininate + 2 Superoxide + 2 Hydrogen peroxide + 2 H+ (R02670, EC 1.11.1.6). Catalysed by catalase: FNH13_03580.
  Nicotinate D-ribonucleotide <=> Nicotinate. Nicotinate D-ribonucleotide + Diphosphate + ADP + Orthophosphate <=> Nicotinate + 5-Phospho-alpha-D-ribose 1-diphosphate + ATP + H2O + H+ (R01724, EC 6.3.4.21). Catalysed by nicotinate phosphoribosyltransferase: FNH13_13285.
  Nicotinate <=> Nicotinamide. Nicotinamide + H2O <=> Nicotinate + Ammonia (R01268, EC 3.5.1.19). Catalysed by nicotinamidase/pyrazinamidase: FNH13_13290.
  Nicotinate D-ribonucleotide <=> Deamino-NAD+. Deamino-NAD+ + H2O <=> AMP + Nicotinate D-ribonucleotide (R03004, EC 3.6.1.22). Catalysed by NAD+ diphosphatase: nudC (FNH13_05735).
  Nicotinate D-ribonucleotide <=> Nicotinate D-ribonucleoside. Nicotinate D-ribonucleotide + H2O <=> Nicotinate D-ribonucleoside + Orthophosphate (R03346, EC 3.1.3.5). Catalysed by 5'-nucleotidase: FNH13_01670; 5'-nucleotidase: FNH13_18550.
  Nicotinate D-ribonucleoside <=> Nicotinate. Nicotinate D-ribonucleoside + Orthophosphate <=> Nicotinate + alpha-D-Ribose 1-phosphate + H+ (R02295, EC 2.4.2.1). Catalysed by purine-nucleoside phosphorylase: FNH13_06275; purine-nucleoside phosphorylase: deoD.
  NAD+ <=> NADP+. ATP + NAD+ <=> ADP + NADP+ (R00104, EC 2.7.1.23). Catalysed by NAD+ kinase: FNH13_11885.
  NAD+ <=> Nicotinamide. NAD+ + Histone N6-acetyl-L-lysine + H2O <=> Nicotinamide + Histone-L-lysine + O-Acetyl-ADP-ribose + H+ (R10633, EC 2.3.1.286). Catalysed by NAD-dependent protein deacetylase/lipoamidase: FNH13_02420.
  NAD+ <=> Nicotinamide. NAD+ + Protein N6-acetyl-L-lysine + H2O <=> Nicotinamide + Protein lysine + O-Acetyl-ADP-ribose + H+ (R10634, EC 2.3.1.286). Catalysed by NAD-dependent protein deacetylase/lipoamidase: FNH13_02420.
  NAD+ <=> NADP+. NADPH + NAD+ + H+ <=> NADP+ + NADH + H+ (R13176, EC 7.1.1.1). Catalysed by proton-translocating NAD(P)+ transhydrogenase subunit alpha: FNH13_09870; proton-translocating NAD(P)+ transhydrogenase subunit beta: pntB (FNH13_09875).
  dGDP <=> dGTP. dGTP + Pyruvate <=> dGDP + Phosphoenolpyruvate (R01858, EC 2.7.1.40). Catalysed by pyruvate kinase: pyk.
  dGDP <=> dGMP. ATP + dGMP <=> ADP + dGDP (R02090, EC 2.7.4.8). Catalysed by guanylate kinase: FNH13_11610.
  dCDP <=> dCMP. ATP + dCMP <=> ADP + dCDP (R01665, EC 2.7.4.25). Catalysed by CMP/dCMP kinase: cmk.
  4-Methyl-2-oxopentanoate <=> L-Leucine. L-Leucine + H2O + NAD+ <=> 4-Methyl-2-oxopentanoate + Ammonia + NADH + H+ (R01088, EC 1.4.1.9). Catalysed by leucine dehydrogenase: FNH13_03540.
  Links Enzyme N6-(lipoyl)lysine + 4-Methyl-2-oxopentanoate and [Dihydrolipoyllysine-residue (2-methylpropanoyl)transferase] S-(3-methylbutanoyl)dihydrolipoyllysine. 4-Methyl-2-oxopentanoate + Enzyme N6-(lipoyl)lysine <=> [Dihydrolipoyllysine-residue (2-methylpropanoyl)transferase] S-(3-methylbutanoyl)dihydrolipoyllysine + CO2 (R01702, EC 1.2.4.4). Catalysed by 2-oxoisovalerate dehydrogenase E1 component subunit alpha: pdhA; 2-oxoisovalerate dehydrogenase E1 component subunit beta: FNH13_02315, FNH13_18760.
  L-Alanine <=> Pyruvate. L-Alanine + NAD+ + H2O <=> Pyruvate + Ammonia + NADH + H+ (R00396, EC 1.4.1.1). Catalysed by alanine dehydrogenase: ald (FNH13_04810).
  L-Alanine <=> D-Alanine (R00401, EC 5.1.1.1). Catalysed by alanine racemase: alr (FNH13_16275).
  2,3-Dihydroxytoluene <=> 2-Hydroxy-6-keto-2,4-heptadienoate. 2,3-Dihydroxytoluene + Oxygen <=> 2-Hydroxy-6-keto-2,4-heptadienoate (R04089, EC 1.13.11.2). Catalysed by catechol 2,3-dioxygenase: FNH13_09090.
  Formate <=> CO2. Formate + NAD+ <=> H+ + CO2 + NADH (R00519, EC 1.17.1.9). Catalysed by formate dehydrogenase major subunit: FNH13_09200, FNH13_09205; formate dehydrogenase iron-sulfur subunit: FNH13_09195.
  L-Citrulline <=> L-Arginine. L-Arginine + H2O <=> L-Citrulline + Ammonia (R00552, EC 3.5.3.6). Catalysed by arginine deiminase: FNH13_03380, FNH13_14535.
  4-Guanidinobutanamide <=> 4-Guanidinobutanoate. 4-Guanidinobutanamide + H2O <=> 4-Guanidinobutanoate + Ammonia (R03180, EC 3.5.1.4). Catalysed by amidase: FNH13_00775, FNH13_06340.
  Indole <=> L-Tryptophan. L-Serine + Indole <=> L-Tryptophan + H2O (R00674, EC 4.2.1.20). Catalysed by tryptophan synthase alpha chain: FNH13_11505; tryptophan synthase beta chain: trpB.
  Pyridoxal phosphate <=> Pyridoxamine phosphate. Pyridoxamine phosphate + H2O + Oxygen <=> Pyridoxal phosphate + Ammonia + Hydrogen peroxide (R00277, EC 1.4.3.5). Catalysed by pyridoxamine 5'-phosphate oxidase: pdxH.
  Pyridoxamine phosphate <=> Pyridoxamine. ATP + Pyridoxamine <=> ADP + Pyridoxamine phosphate (R02493, EC 2.7.1.35). Catalysed by pyridoxine kinase: FNH13_00515.
  D-Gluconic acid <=> 6-Phospho-D-gluconate. ATP + D-Gluconic acid <=> ADP + 6-Phospho-D-gluconate (R01737, EC 2.7.1.12). Catalysed by gluconokinase: FNH13_03650; gluconokinase: FNH13_02305.
  O-Phospho-L-serine <=> L-Cysteine. O-Phospho-L-serine + Hydrogen sulfide <=> L-Cysteine + Orthophosphate (R07274, EC 2.5.1.47). Catalysed by cysteine synthase: cysK.
  Thymine <=> Thymidine. Thymidine + Orthophosphate <=> Thymine + 2-Deoxy-D-ribose 1-phosphate (R01570, EC 2.4.2.4). Catalysed by thymidine phosphorylase: FNH13_06140.
  Thymidine <=> dTMP. ATP + Thymidine <=> ADP + dTMP (R01567, EC 2.7.1.21). Catalysed by thymidine kinase: FNH13_08965, FNH13_10100.
  dTTP <=> dTMP. dTTP + H2O <=> dTMP + Diphosphate (R11323, EC 3.6.1.-). Catalysed by nucleoside triphosphate pyrophosphatase: FNH13_06430.
  Thymidine <=> dTMP. dTMP + H2O <=> Thymidine + Orthophosphate (R01569, EC 3.1.3.5). Catalysed by 5'-nucleotidase: FNH13_01670; 5'-nucleotidase: FNH13_18550.
  Biotin <=> Biotinyl-5'-AMP. ATP + Biotin <=> Diphosphate + Biotinyl-5'-AMP (R01074, EC 6.3.4.15). Catalysed by BirA family transcriptional regulator, biotin operon repressor / biotin---[acetyl-CoA-carboxylase] ligase: FNH13_06505.
  Biotinyl-5'-AMP <=> Holo-[carboxylase]. Biotinyl-5'-AMP + Apo-[carboxylase] <=> AMP + Holo-[carboxylase] (R05145, EC 6.3.4.15). Catalysed by BirA family transcriptional regulator, biotin operon repressor / biotin---[acetyl-CoA-carboxylase] ligase: FNH13_06505.
  (S)-Ureidoglycine <=> (S)-Ureidoglycolate. (S)-Ureidoglycine + H2O <=> (S)-Ureidoglycolate + Ammonia (R05554, EC 3.5.3.26). Catalysed by (S)-ureidoglycine aminohydrolase: FNH13_01530.
  HCO3- <=> CO2. HCO3- + H+ <=> CO2 + H2O (R10092, EC 4.2.1.1). Catalysed by carbonic anhydrase: FNH13_05310.
  ADP-glucose <=> alpha-Maltose 1-phosphate. ADP-glucose + D-Glucose 1-phosphate <=> ADP + alpha-Maltose 1-phosphate (R11530, EC 2.4.1.342). Catalysed by alpha-maltose-1-phosphate synthase: FNH13_09960, glgA (FNH13_11130).
  alpha-Maltose 1-phosphate <=> Amylose. alpha-Maltose 1-phosphate + Amylose(n) <=> Orthophosphate + Amylose(n+2) (R09994, EC 2.4.99.16). Catalysed by starch synthase (maltosyl-transferring): FNH13_15965.
  Starch <=> Dextrin. Starch <=> Dextrin + Maltose (R02112, EC 3.2.1.1). Catalysed by maltose alpha-D-glucosyltransferase / alpha-amylase: treS (FNH13_15970).
  Maltodextrin <=> Maltose. Maltodextrin + H2O <=> Maltose (R11262, EC 3.2.1.1). Catalysed by maltose alpha-D-glucosyltransferase / alpha-amylase: treS.
  Maltose <=> D-Glucose. Maltose + H2O <=> 2 D-Glucose (R00028, EC 3.2.1.20). Catalysed by alpha-glucosidase: FNH13_14485.
  Maltose <=> alpha,alpha-Trehalose (R01557, EC 5.4.99.16). Catalysed by maltose alpha-D-glucosyltransferase / alpha-amylase: treS.
  Maltose <=> D-Glucose. Amylose + n D-Glucose <=> n Maltose (R05196, EC 2.4.1.25). Catalysed by 4-alpha-glucanotransferase: malQ.
  4a-Hydroxytetrahydrobiopterin <=> Dihydrobiopterin. 4a-Hydroxytetrahydrobiopterin <=> Dihydrobiopterin + H2O (R04734, EC 4.2.1.96). Catalysed by 4a-hydroxytetrahydrobiopterin dehydratase: FNH13_09935, FNH13_16675.
  Tetrahydrobiopterin <=> 7,8-Dihydrobiopterin. Tetrahydrobiopterin + NADP+ <=> 7,8-Dihydrobiopterin + NADPH + H+ (R11765, EC 1.5.1.3). Catalysed by dihydrofolate reductase: FNH13_13980.
  Naringenin <=> Naringenin 7-O-beta-D-glucoside. Naringenin 7-O-beta-D-glucoside + H2O <=> Naringenin + beta-D-Glucose (R13081, EC 3.2.1.21). Catalysed by beta-glucosidase: FNH13_11025; beta-glucosidase: FNH13_08805.
  (S)-4-Hydroxymandelonitrile <=> Dhurrin. Dhurrin + H2O <=> (S)-4-Hydroxymandelonitrile + beta-D-Glucose (R10035, EC 3.2.1.21). Catalysed by beta-glucosidase: FNH13_11025; beta-glucosidase: FNH13_08805.
  Sphinganine 1-phosphate <=> Ethanolamine phosphate. Sphinganine 1-phosphate <=> Ethanolamine phosphate + Hexadecanal (R02464, EC 4.1.2.27). Catalysed by sphinganine-1-phosphate aldolase: FNH13_00210.
  Reduced FMN <=> FMN. Reduced FMN + NADP+ <=> FMN + NADPH + H+ (R05706, EC 1.5.1.38). Catalysed by FMN reductase: FNH13_12370.
  2-Hydroxyhepta-2,4-dienedioate <=> 2,4-Dihydroxyhept-2-enedioate. 2-Hydroxyhepta-2,4-dienedioate + H2O <=> 2,4-Dihydroxyhept-2-enedioate (R06897, EC 4.2.1.-). Catalysed by 2-oxo-hept-3-ene-1,7-dioate hydratase: hpaH (FNH13_15085).
  2-Oxohept-3-enedioate <=> 2,4-Dihydroxyhept-2-enedioate. 2-Oxohept-3-enedioate + H2O <=> 2,4-Dihydroxyhept-2-enedioate (R04132, EC 4.2.1.-). Catalysed by 2-oxo-hept-3-ene-1,7-dioate hydratase: hpaH.
  5-Oxoproline <=> L-Glutamate. ATP + 5-Oxoproline + 2 H2O <=> ADP + Orthophosphate + L-Glutamate (R00251, EC 3.5.2.9). Catalysed by 5-oxoprolinase (ATP-hydrolysing) subunit A: FNH13_02620.
  Propanoate <=> Propanoyl-CoA. ATP + Propanoate + CoA <=> AMP + Diphosphate + Propanoyl-CoA (R00925, EC 6.2.1.1, 6.2.1.17). Catalysed by acetyl-CoA synthetase: FNH13_03930, FNH13_06760, acs; propionyl-CoA synthetase: FNH13_04460.
  Propanoate <=> Propanoyl phosphate. ATP + Propanoate <=> ADP + Propanoyl phosphate (R01353, EC 2.7.2.1). Catalysed by acetate kinase: FNH13_10005.
  D-Tagatose 6-phosphate <=> D-Tagatose 1,6-bisphosphate. D-Tagatose 6-phosphate + ATP <=> D-Tagatose 1,6-bisphosphate + ADP (R03236, EC 2.7.1.11). Catalysed by ATP-dependent phosphofructokinase / diphosphate-dependent phosphofructokinase: FNH13_00350, FNH13_14180.
  myo-Inositol 4-phosphate <=> myo-Inositol. myo-Inositol 4-phosphate + H2O <=> myo-Inositol + Orthophosphate (R01186, EC 3.1.3.25). Catalysed by myo-inositol-1(or 4)-monophosphatase: FNH13_15735.
  Glycerone <=> Glycerone phosphate. Phosphoenolpyruvate + Glycerone <=> Pyruvate + Glycerone phosphate (R01012, EC 2.7.1.121). Catalysed by phosphoenolpyruvate---glycerone phosphotransferase subunit DhaK: dhaK (FNH13_12490); phosphoenolpyruvate---glycerone phosphotransferase subunit DhaL: dhaL (FNH13_12485).
  4-Aminobutyraldehyde <=> 4-Aminobutanoate. 4-Aminobutyraldehyde + NADP+ + H2O <=> 4-Aminobutanoate + NADPH + H+ (R01986, EC 1.2.1.3). Catalysed by aldehyde dehydrogenase (NAD+): FNH13_06190, FNH13_16185, FNH13_16210.
  4-Aminobutyraldehyde <=> 4-Aminobutanoate. 4-Aminobutyraldehyde + NAD+ + H2O <=> 4-Aminobutanoate + NADH + H+ (R02549, EC 1.2.1.3). Catalysed by aldehyde dehydrogenase (NAD+): FNH13_06190, FNH13_16185, FNH13_16210.

The pathway described above: Metabolic pathways - Ornithinimicrobium ciconiae
KEGG pathway orz01100
